L_rhamnosus_GG (BioSystemsUM/lab_models): Nucleotides and nucleic acids
Organism: an organism or community that the file does not name
6 reactions and 6 genes.
The model file names no subsystems; reactions are grouped by the subsystem or pathway that their identifiers have in BiGG, VMH, KEGG or MetaCyc, so a group may be only a fragment of its pathway.

1. 3  nucleotidase  guanosine 3  phosphate (3NUCLE4), EC 3.1.3.6
   Guanosine 3 phosphate + H2O => Guanosine + Phosphate  (cytoplasm)
   Genes: LG02376 [LGG_02376] or LG01370 [LGG_01370]

2. 3  nucleotidase  3  UMP (3NUCLE2), EC 3.1.3.6
   3 UMP + H2O => Phosphate + Uridine  (cytoplasm)
   Genes: LG02376 [LGG_02376] or LG01370 [LGG_01370]

3. Phosphoribosylformylglycinamidine synthase (PRFGS_1), EC 6.3.5.3
   ATP + N2-Formyl-N1-(5-phospho-D-ribosyl)glycinamide + L-Glutamine + H2O <=> ADP + 2-(Formamido)-N1-(5-phospho-D-ribosyl)acetamidine + L-Glutamate + 2 H+ + Phosphate  (cytoplasm)
   Genes: LG01809 [LGG_01809] and LG01811 [LGG_01811] and LG01810 [LGG_01810]

4. Phosphoribosylaminoimidazole synthetase (PRAIS_1), EC 6.3.3.1
   ATP + 2-(Formamido)-N1-(5-phospho-D-ribosyl)acetamidine => ADP + 5-amino-1-(5-phospho-D-ribosyl)imidazole + H+ + Phosphate  (cytoplasm)
   Genes: LG01807 [LGG_01807]

5. 3  nucleotidase  3  cMP (3NUCLE3), EC 3.1.3.6
   3 CMP + H2O => Cytidine + Phosphate  (cytoplasm)
   Genes: LG01370 [LGG_01370] or LG02376 [LGG_02376]

6. 3  nucleotidase  3  AMP (3NUCLE1), EC 3.1.3.6
   3 AMP + H2O => Adenosine + Phosphate  (cytoplasm)
   Genes: LG01370 [LGG_01370] or LG02376 [LGG_02376]

Genes: LG02376, LG01370, LG01809, LG01811, LG01810, LG01807